One subsystem of BR_RA (itsamit/BovineGut), a genome-scale metabolic model of an organism or community that the file does not name: 4 reactions and 2 genes.
The model file names no subsystems; reactions are grouped by the subsystem or pathway that their identifiers have in BiGG, VMH, KEGG or MetaCyc, so a group may be only a fragment of its pathway.

- ATP + DMAPP <=> Isopentenyl-ATP + PPi + H+ in the c0br. 2-Isopentenyl-diphosphate:ATP delta2-isopentenyltransferase (EC 2.5.1.-, 2.5.1.112), encoded by fig|6666666.1104739.peg.864.
- ADP + DMAPP <=> Isopentenyl-ADP + PPi + H+ in the c0br. 2-Isopentenyl-diphosphate:ADP delta2-isopentenyltransferase (EC 2.5.1.-, 2.5.1.112), encoded by fig|6666666.1104739.peg.864.
- ATP + DMAPP <=> Isopentenyl-ATP + PPi + H+ in the c0ra. 2-Isopentenyl-diphosphate:ATP delta2-isopentenyltransferase (EC 2.5.1.-, 2.5.1.112), encoded by fig|6666666.1104744.peg.2083.
- ADP + DMAPP <=> Isopentenyl-ADP + PPi + H+ in the c0ra. 2-Isopentenyl-diphosphate:ADP delta2-isopentenyltransferase (EC 2.5.1.-, 2.5.1.112), encoded by fig|6666666.1104744.peg.2083.

Genes: fig|6666666.1104739.peg.864, fig|6666666.1104744.peg.2083

Subsystem: Zeatin biosynthesis